Alanine, aspartate and glutamate metabolism in an organism or community that the file does not name
Subsystem of The Consensus Genome-Scale Metabolic Model of Yeast (hongzhonglu/digital_cell_course), a genome-scale metabolic model of an organism or community that the file does not name. It holds 30 reactions and 26 genes.

1. 1-pyrroline-5-carboxylate dehydrogenase, EC 1.2.1.88
   1-pyrroline-5-carboxylate + 2 H2O + NAD <=> H+ + L-glutamate + NADH  (mitochondrion)
   Genes: COBRAProtein401 [PUT2]
   Evidence: PMID 387737
   MetaNetX MNXR102301

2. aspartate transaminase, EC 2.6.1.1
   L-glutamate + oxaloacetate => 2-oxoglutarate + L-aspartate  (mitochondrion)
   Genes: COBRAProtein536 [AAT1]
   Evidence: PMID 1482685
   KEGG R00355; MetaNetX MNXR96079

3. L-alanine transaminase, EC 2.6.1.2
   2-oxoglutarate + L-alanine <=> L-glutamate + pyruvate  (mitochondrion)
   Genes: COBRAProtein596 [ALT1]
   KEGG R00258; MetaNetX MNXR95698

4. L-erythro-4-hydroxyglutamate:2-oxoglutarate aminotransferase, EC 2.6.1.1
   2-oxoglutarate + erythro-4-hydroxy-L-glutamic acid => 4-hydroxy-2-oxoglutarate + L-glutamate  (mitochondrion)
   Genes: COBRAProtein536 [AAT1]
   MetaNetX MNXR97908

5. adenylosuccinate lyase (AICAR), EC 4.3.2.2
   5'-phosphoribosyl-4-(N-succinocarboxamide)-5-aminoimidazole => AICAR + fumarate  (cytoplasm)
   Genes: COBRAProtein637 [ADE13]
   KEGG R04559; MetaNetX MNXR108966

6. adenylosuccinate lyase, EC 4.3.2.2
   adenylo-succinate <=> AMP + fumarate  (cytoplasm)
   Genes: COBRAProtein637 [ADE13]
   KEGG R01083; MetaNetX MNXR95493

7. argininosuccinate lyase, EC 4.3.2.1
   (N(omega)-L-arginino)succinic acid <=> fumarate + L-arginine  (cytoplasm)
   Genes: COBRAProtein396 [ARG4]
   KEGG R01086; MetaNetX MNXR95948

8. alanine glyoxylate aminotransferase, EC 2.6.1.44
   glyoxylate + L-alanine => L-glycine + pyruvate  (cytoplasm)
   Genes: COBRAProtein292 [AGX1]
   KEGG R00369; MetaNetX MNXR95618

9. L-1-pyrroline-3-hydroxy-5-carboxylate dehydrogenase, EC 1.2.1.88
   1-pyrroline-3-hydroxy-5-carboxylic acid + 2 H2O + NAD <=> erythro-4-hydroxy-L-glutamic acid + H+ + NADH  (mitochondrion)
   Genes: COBRAProtein401 [PUT2]
   KEGG R04444; MetaNetX MNXR102616

10. L-4-hydroxyglutamate semialdehyde dehydrogenase, EC 1.2.1.88
   H2O + L-4-hydroxyglutamic semialdehyde + NAD <=> erythro-4-hydroxy-L-glutamic acid + 2 H+ + NADH  (mitochondrion)
   Genes: COBRAProtein401 [PUT2]
   KEGG R05051; MetaNetX MNXR95015

11. 4-aminobutyrate transaminase, EC 2.6.1.19
   2-oxoglutarate + gamma-aminobutyrate => L-glutamate + succinic semialdehyde  (cytoplasm)
   Genes: COBRAProtein337 [UGA1]
   Evidence: PMID 10590462
   KEGG R01648; MetaNetX MNXR95186

12. aspartate transaminase, EC 2.6.1.1
   2-oxoglutarate + L-aspartate <=> L-glutamate + oxaloacetate  (cytoplasm)
   Genes: COBRAProtein586 [AAT2]
   Evidence: PMID 1859361
   KEGG R00355; MetaNetX MNXR96079

13. glutamate decarboxylase, EC 4.1.1.15
   H+ + L-glutamate => CO2 + gamma-aminobutyrate  (cytoplasm)
   Genes: COBRAProtein699 [GAD1]
   Evidence: PMID 11031268
   KEGG R00261; MetaNetX MNXR95942

14. glutamate dehydrogenase (NAD), EC 1.4.1.2
   H2O + L-glutamate + NAD => 2-oxoglutarate + ammonium + H+ + NADH  (cytoplasm)
   Genes: COBRAProtein153 [GDH2]
   Evidence: PMID 14554197
   MetaNetX MNXR100085

15. glutamate dehydrogenase (NADP), EC 1.4.1.4
   2-oxoglutarate + ammonium + H+ + NADPH => H2O + L-glutamate + NADP(+)  (cytoplasm)
   Genes: COBRAProtein15 [GDH3] or COBRAProtein838 [GDH1]
   MetaNetX MNXR100086

16. glutamine synthetase, EC 6.3.1.2
   ammonium + ATP + L-glutamate => ADP + H+ + L-glutamine + phosphate  (cytoplasm)
   Genes: COBRAProtein888 [GLN1]
   Evidence: PMID 9611819
   MetaNetX MNXR100024

17. asparagine synthase (glutamine-hydrolysing), EC 6.3.5.4
   ATP + H2O + L-aspartate + L-glutamine => AMP + diphosphate + H+ + L-asparagine + L-glutamate  (cytoplasm)
   Genes: COBRAProtein350 [ASN2] or COBRAProtein901 [ASN1]
   Evidence: PMID 9881155
   KEGG R00578; MetaNetX MNXR96059

18. L-asparaginase, EC 3.5.1.1
   H2O + L-asparagine => ammonium + L-aspartate  (cytoplasm)
   Genes: COBRAProtein201 [ASP1]
   Evidence: PMID 8026756
   MetaNetX MNXR96056

19. adenylosuccinate synthase, EC 6.3.4.4
   GTP + IMP + L-aspartate => adenylo-succinate + GDP + 2 H+ + phosphate  (cytoplasm)
   Genes: COBRAProtein735 [ADE12]
   KEGG R01135; MetaNetX MNXR95495

20. argininosuccinate synthase, EC 6.3.4.5
   ATP + L-aspartate + L-citrulline <=> (N(omega)-L-arginino)succinic acid + AMP + diphosphate + H+  (cytoplasm)
   Genes: COBRAProtein769 [ARG1]
   Evidence: PMID 35347
   KEGG R01954; MetaNetX MNXR95949

21. aspartate carbamoyltransferase, EC 2.1.3.2, 6.3.5.5
   carbamoyl phosphate + L-aspartate => H+ + N-carbamoyl-L-aspartate + phosphate  (cytoplasm)
   Genes: COBRAProtein474 [URA2]
   KEGG R01397; MetaNetX MNXR96080

22. carbamoyl-phosphate synthase (glutamine-hydrolysing), EC 2.1.3.2, 6.3.5.5
   2 ATP + bicarbonate + H2O + L-glutamine => 2 ADP + carbamoyl phosphate + 2 H+ + L-glutamate + phosphate  (cytoplasm)
   Genes: COBRAProtein474 [URA2] and COBRAProtein505 [CPA2] and COBRAProtein827 [CPA1]
   KEGG R00575; MetaNetX MNXR96485

23. glutamate synthase (NADH2), EC 1.4.1.14
   2-oxoglutarate + H+ + L-glutamine + NADH => 2 L-glutamate + NAD  (cytoplasm)
   Genes: COBRAProtein145 [GLT1]
   Evidence: PMID 9657994
   KEGG R00093; MetaNetX MNXR100289

24. glutamine-fructose-6-phosphate transaminase, EC 2.6.1.16
   D-fructose 6-phosphate + L-glutamine => alpha-D-glucosamine 6-phosphate + L-glutamate  (cytoplasm)
   Genes: COBRAProtein936 [YMR084W] or COBRAProtein535 [GFA1]
   Evidence: PMID 2656689
   KEGG R00768; MetaNetX MNXR106675

25. phosphoribosylpyrophosphate amidotransferase, EC 2.4.2.14
   H2O + L-glutamine + PRPP => 5-phosphoribosylamine + diphosphate + L-glutamate  (cytoplasm)
   Genes: COBRAProtein711 [ADE4]
   KEGG R01072; MetaNetX MNXR100287

26. succinate-semialdehyde dehydrogenase (NADP), EC 1.2.1.16
   H2O + NADP(+) + succinic semialdehyde => 2 H+ + NADPH + succinate  (cytoplasm)
   Genes: COBRAProtein35 [UGA2]
   Evidence: PMID 11031268
   KEGG R00714; MetaNetX MNXR104541

27. L-erythro-4-hydroxyglutamate:2-oxoglutarate aminotransferase, EC 2.6.1.1
   2-oxoglutarate + erythro-4-hydroxy-L-glutamic acid => 4-hydroxy-2-oxoglutarate + L-glutamate  (cytoplasm)
   Genes: COBRAProtein586 [AAT2]
   MetaNetX MNXR97908

28. aspartate transaminase, EC 2.6.1.1
   2-oxoglutarate + L-aspartate <=> L-glutamate + oxaloacetate  (peroxisome)
   Genes: COBRAProtein586 [AAT2]
   Evidence: PMID 9288922
   KEGG R00355; MetaNetX MNXR96079

29. tyrosine transaminase, EC 2.6.1.1
   3-(4-hydroxyphenyl)pyruvate + L-glutamate => 2-oxoglutarate + L-tyrosine  (peroxisome)
   Genes: COBRAProtein586 [AAT2]
   KEGG R00734; MetaNetX MNXR105000

30. L-erythro-4-hydroxyglutamate:2-oxoglutarate aminotransferase, EC 2.6.1.1
   2-oxoglutarate + erythro-4-hydroxy-L-glutamic acid => 4-hydroxy-2-oxoglutarate + L-glutamate  (peroxisome)
   Genes: COBRAProtein586 [AAT2]
   MetaNetX MNXR97908